# Alanine, aspartate and glutamate metabolism - Citrobacter sp. TBCP-5362
KEGG pathway ciq00250
Organism: Citrobacter sp. TBCP-5362 (Prokaryotes > Bacteria > Enterobacteria > Citrobacter)
The steps and any description are KEGG's general ones. This genome's genes are matched to them by orthology.
Only part of this genome's gene assignments is listed here.
Class: Metabolism > Amino acid metabolism

Reactions
4-Aminobutanoate <=> Succinate semialdehyde. 4-Aminobutanoate + 2-Oxoglutarate <=> Succinate semialdehyde + L-Glutamate (R01648, EC 2.6.1.19). Catalysed by 4-aminobutyrate aminotransferase / (S)-3-amino-2-methylpropionate transaminase / 5-aminovalerate transaminase: gabT (FD428_05085).
L-Glutamate <=> Ammonia + 2-Oxoglutarate. L-Glutamate + NADP+ + H2O <=> 2-Oxoglutarate + Ammonia + NADPH + H+ (R00248, EC 1.4.1.13, 1.4.1.4). Catalysed by glutamate dehydrogenase (NADP+): FD428_12275; glutamate synthase (NADPH) large chain: gltB (FD428_02480).
L-Glutamine + 2-Oxoglutarate => L-Glutamate. 2 L-Glutamate + NADP+ <=> L-Glutamine + 2-Oxoglutarate + NADPH + H+ (R00114, EC 1.4.1.13). Catalysed by glutamate synthase (NADPH) large chain: gltB.
L-Glutamine => Ammonia + L-Glutamate. L-Glutamine + H2O <=> L-Glutamate + Ammonia (R00256, EC 3.5.1.2, 6.3.5.5). Catalysed by glutaminase: glsB (FD428_11225); carbamoyl-phosphate synthase large subunit: carB (FD428_18080); carbamoyl-phosphate synthase small subunit: carA (FD428_18085).
L-Glutamine => Carbamoyl phosphate. 2 ATP + L-Glutamine + HCO3- + H2O <=> 2 ADP + Orthophosphate + L-Glutamate + Carbamoyl phosphate (R00575, EC 6.3.5.5). Catalysed by carbamoyl-phosphate synthase large subunit: carB; carbamoyl-phosphate synthase small subunit: carA.
L-Glutamine => D-Glucosamine 6-phosphate. L-Glutamine + D-Fructose 6-phosphate <=> L-Glutamate + D-Glucosamine 6-phosphate (R00768, EC 2.6.1.16). Catalysed by glutamine---fructose-6-phosphate transaminase (isomerizing): glmS (FD428_21620).
L-Glutamine => 5-Phosphoribosylamine. 5-Phosphoribosylamine + Diphosphate + L-Glutamate <=> L-Glutamine + 5-Phospho-alpha-D-ribose 1-diphosphate + H2O (R01072, EC 2.4.2.14). Catalysed by amidophosphoribosyltransferase: purF (FD428_06895).
(S)-1-Pyrroline-5-carboxylate <=> L-Glutamate. (S)-1-Pyrroline-5-carboxylate + NAD+ + 2 H2O <=> L-Glutamate + NADH + H+ (R00707, EC 1.2.1.88). Catalysed by RHH-type transcriptional regulator, proline utilization regulon repressor / proline dehydrogenase / delta 1-pyrroline-5-carboxylate dehydrogenase: putA (FD428_12990).
(S)-1-Pyrroline-5-carboxylate <=> L-Glutamate. (S)-1-Pyrroline-5-carboxylate + NADP+ + 2 H2O <=> L-Glutamate + NADPH + H+ (R00708, EC 1.2.1.88). Catalysed by RHH-type transcriptional regulator, proline utilization regulon repressor / proline dehydrogenase / delta 1-pyrroline-5-carboxylate dehydrogenase: putA.
L-Aspartate => Oxaloacetate. L-Aspartate + H2O + Oxygen <=> Oxaloacetate + Ammonia + Hydrogen peroxide (R00357, EC 1.4.3.16). Catalysed by L-aspartate oxidase: nadB (FD428_05680).
L-Aspartate => L-Asparagine. ATP + L-Aspartate + Ammonia <=> AMP + Diphosphate + L-Asparagine (R00483, EC 6.3.1.1). Catalysed by aspartate--ammonia ligase: asnA (FD428_21545).
L-Asparagine => L-Aspartate. L-Asparagine + H2O <=> L-Aspartate + Ammonia (R00485, EC 3.5.1.1). Catalysed by L-asparaginase: ansB (FD428_03670), ansA (FD428_12300); L-asparaginase / beta-aspartyl-peptidase: iaaA (FD428_14175).
L-Aspartate => Fumarate. L-Aspartate <=> Fumarate + Ammonia (R00490, EC 4.3.1.1). Catalysed by aspartate ammonia-lyase: aspA (FD428_19390).
L-Aspartate => N6-(1,2-Dicarboxyethyl)-AMP. GTP + IMP + L-Aspartate <=> GDP + Orthophosphate + N6-(1,2-Dicarboxyethyl)-AMP (R01135, EC 6.3.4.4). Catalysed by adenylosuccinate synthase: purA (FD428_19185).
N6-(1,2-Dicarboxyethyl)-AMP => Fumarate. N6-(1,2-Dicarboxyethyl)-AMP <=> Fumarate + AMP (R01083, EC 4.3.2.2). Catalysed by adenylosuccinate lyase: purB (FD428_12495).
L-Aspartate => N-Carbamoyl-L-aspartate. Carbamoyl phosphate + L-Aspartate <=> Orthophosphate + N-Carbamoyl-L-aspartate (R01397, EC 2.1.3.2). Catalysed by aspartate carbamoyltransferase catalytic subunit: pyrB (FD428_18805); aspartate carbamoyltransferase regulatory subunit: pyrI (FD428_18810).
L-Aspartate => N-(L-Arginino)succinate. ATP + L-Citrulline + L-Aspartate <=> AMP + Diphosphate + N-(L-Arginino)succinate (R01954, EC 6.3.4.5). Catalysed by argininosuccinate synthase: argG (FD428_02675).
N-(L-Arginino)succinate => Fumarate. N-(L-Arginino)succinate <=> Fumarate + L-Arginine (R01086, EC 4.3.2.1). Catalysed by argininosuccinate lyase: argH (FD428_20500).
